Cardiolipin Biosynthesis CL(16:0/19:0/19:0/i-22:0) (SMP0206819)

Organism: Homo sapiens
Category: Metabolite Pathway / Metabolic

Summary
Cardiolipin (CL) is an important component of the inner mitochondrial membrane where it constitutes about 20% of the total lipid composition. It is essential for the optimal function of numerous enzymes that are involved in mitochondrial energy metabolism (Wikipedia). Cardiolipin biosynthesis occurs mainly in the mitochondria, but there also exists an alternative synthesis route for CDP-diacylglycerol that takes place in the endoplasmic reticulum. This second route may supplement this pathway. All membrane-localized enzymes are coloured dark green in the image. First, dihydroxyacetone phosphate (or glycerone phosphate) from glycolysis is used by the cytosolic enzyme glycerol-3-phosphate dehydrogenase [NAD(+)] to synthesize sn-glycerol 3-phosphate. Second, the mitochondrial outer membrane enzyme glycerol-3-phosphate acyltransferase esterifies an acyl-group to the sn-1 position of sn-glycerol 3-phosphate to form 1-acyl-sn-glycerol 3-phosphate (lysophosphatidic acid or LPA). Third, the enzyme 1-acyl-sn-glycerol-3-phosphate acyltransferase converts LPA into phosphatidic acid (PA or 1,2-diacyl-sn-glycerol 3-phosphate) by esterifying an acyl-group to the sn-2 position of the glycerol backbone. PA is then transferred to the inner mitochondrial membrane to continue cardiolipin synthesis. Fourth, magnesium-dependent phosphatidate cytidylyltransferase catalyzes the conversion of PA into CDP-diacylglycerol. Fifth, CDP-diacylglycerol--glycerol-3-phosphate 3-phosphatidyltransferase synthesizes phosphatidylglycerophosphate (PGP). Sixth, phosphatidylglycerophosphatase and protein-tyrosine phosphatase dephosphorylates PGP to form phosphatidylglycerol (PG). Last, cardiolipin synthase catalyzes the synthesis of cardiolipin by transferring a phosphatidyl group from a second CDP-diacylglycerol to PG. It requires a divalent metal cation cofactor.

References
PMID 16678169, PMID 21173190, PMID 22409430, PMID 16460752, PMID 24549054, PMID 7772607, PMID 14702039, PMID 17974005